One subsystem of Path2Models BMID000000141936, a genome-scale metabolic model of Propionibacterium acnes TypeIA2 P.acn33: 24 reactions and 38 genes.
The model assigns no subsystems; reactions are grouped by the KEGG pathway of their KEGG reaction, so a group may be only a fragment of its pathway. Arrows are two-way because the pipeline did not curate directions.

1. oxalosuccinate carboxy-lyase (2-oxoglutarate-forming), EC 1.1.1.41, 1.1.1.42, 4.1.1.-
   H(+) + oxalatosuccinate(3-) <-> CO(2) + 2-oxoglutarate  (intracellular)
   Genes: TIA2EST2_08460 or MetaCyc_GJX4_1688_MONOMER

2. 2-oxoglutarate:ferredoxin oxidoreductase (decarboxylating), EC 1.2.7.3
   2 H(+) + CO(2) + 2 reduced ferredoxin + succinyl-CoA(5-) <-> CoA + 2 oxidized ferredoxin + 2-oxoglutarate  (intracellular)
   Genes: TIA2EST2_09250 or TIA2EST2_09255 or TIA2EST2_03425 or TIA2EST2_06015 or TIA2EST2_06180 or TIA2EST2_08375

3. R00621, EC 1.2.4.2
   2 H(+) + 2-oxoglutarate + Thiamine diphosphate <-> CO(2) + 3-Carboxy-1-hydroxypropyl-ThPP  (intracellular)
   Genes: TIA2EST2_06180 or TIA2EST2_03425 or TIA2EST2_06015 or TIA2EST2_08375 or TIA2EST2_09250 or TIA2EST2_09255

4. R03316, EC 1.2.4.2
   [Dihydrolipoyllysine-residue succinyltransferase] S-succinyldihydrolipoyllysine + Thiamine diphosphate <-> 3-Carboxy-1-hydroxypropyl-ThPP + Enzyme N6-(lipoyl)lysine  (intracellular)
   Genes: TIA2EST2_06180 or TIA2EST2_03425 or TIA2EST2_06015 or TIA2EST2_08375 or TIA2EST2_09250 or TIA2EST2_09255

5. R03270, EC 1.2.4.1
   H(+) + [Dihydrolipoyllysine-residue acetyltransferase] S-acetyldihydrolipoyllysine + Thiamine diphosphate <-> 2-Hydroxyethyl-ThPP + Enzyme N6-(lipoyl)lysine  (intracellular)
   Genes: TIA2EST2_04830 or TIA2EST2_10110 or TIA2EST2_10115 or TIA2EST2_06015 or TIA2EST2_08375 or TIA2EST2_10105

6. pyruvate:thiamin diphosphate acetaldehydetransferase (decarboxylating), EC 1.2.4.1, 2.2.1.6, 4.1.1.1
   H(+) + H(+) + pyruvate + Thiamine diphosphate <-> CO(2) + 2-Hydroxyethyl-ThPP  (intracellular)
   Genes: TIA2EST2_04830 or TIA2EST2_10110 or TIA2EST2_10115 or TIA2EST2_06760 or TIA2EST2_06015 or TIA2EST2_08375 or TIA2EST2_10105 or MetaCyc_GJX4_955_MONOMER or MetaCyc_GJX4_1454_MONOMER or MetaCyc_GJX4_2017_MONOMER

7. pyruvate:ferredoxin 2-oxidoreductase (CoA-acetylating), EC 1.2.7.-, 1.2.7.1
   H(+) + CO(2) + reduced ferredoxin + acetyl-CoA(4-) <-> CoA + oxidized ferredoxin + pyruvate  (intracellular)
   Genes: TIA2EST2_04830 or TIA2EST2_06015 or TIA2EST2_08375 or TIA2EST2_10105 or TIA2EST2_10110 or TIA2EST2_10115 or TIA2EST2_00805 or MetaCyc_GJX4_1844_MONOMER

8. Pyruvate:carbon-dioxide ligase (ADP-forming), EC 6.4.1.1
   pyruvate + ATP + bicarbonate <-> H(+) + oxaloacetate + ADP + phosphate  (intracellular)
   Genes: TIA2EST2_09765

9. acetyl-CoA:oxaloacetate C-acetyltransferase (thioester-hydrolysing), EC 2.3.3.1, 2.3.3.3, 4.1.3.7
   H2O + acetyl-CoA(4-) + oxaloacetate <-> H(+) + CoA + citrate  (intracellular)
   Genes: TIA2EST2_07000 or TIA2EST2_11055 or TIA2EST2_09325 or MetaCyc_GJX4_1397_MONOMER or MetaCyc_GJX4_2208_MONOMER

10. citrate hydro-lyase (cis-aconitate-forming), EC 4.2.1.3, 4.2.1.4
   H2O + cis-aconitate(3-) <-> citrate  (intracellular)
   Genes: TIA2EST2_05190 or MetaCyc_GJX4_1026_MONOMER

11. acetyl-CoA:oxaloacetate C-acetyltransferase [(pro-S)-carboxymethyl-forming, ADP-phosphorylating], EC 2.3.3.8, 4.1.3.6
   CoA + citrate + ATP <-> acetyl-CoA(4-) + oxaloacetate + ADP + phosphate  (intracellular)
   Genes: TIA2EST2_07000 or TIA2EST2_11055 or TIA2EST2_09325

12. acetyl-CoA:enzyme N6-(dihydrolipoyl)lysine S-acetyltransferase, EC 2.3.1.12
   dihydrolipoylprotein + acetyl-CoA(4-) <-> CoA + [Dihydrolipoyllysine-residue acetyltransferase] S-acetyldihydrolipoyllysine  (intracellular)
   Genes: TIA2EST2_10105 or TIA2EST2_04830 or TIA2EST2_06015 or TIA2EST2_08375 or TIA2EST2_10110 or TIA2EST2_10115

13. (S)-malate:NAD+ oxidoreductase, EC 1.1.1.299, 1.1.1.37, 1.1.1.38
   H(+) + NADH(2-) + oxaloacetate <-> NAD(+) + (S)-malate  (intracellular)
   Genes: TIA2EST2_08470 or MetaCyc_GJX4_1690_MONOMER

14. (S)-malate hydro-lyase (fumarate-forming), EC 4.2.1.2
   H2O + fumarate(2-) <-> (S)-malate  (intracellular)
   Genes: TIA2EST2_11155 or MetaCyc_GJX4_2228_MONOMER

15. enzyme N6-(dihydrolipoyl)lysine:NAD+ oxidoreductase, EC 1.8.1.4
   H(+) + NADH(2-) + Enzyme N6-(lipoyl)lysine <-> dihydrolipoylprotein + NAD(+)  (intracellular)
   Genes: TIA2EST2_06015 or TIA2EST2_08375 or TIA2EST2_03425 or TIA2EST2_06180 or TIA2EST2_09250 or TIA2EST2_09255 or TIA2EST2_04830 or TIA2EST2_10105 or TIA2EST2_10110 or TIA2EST2_10115

16. succinyl-CoA:enzyme N6-(dihydrolipoyl)lysine S-succinyltransferase, EC 2.3.1.61
   dihydrolipoylprotein + succinyl-CoA(5-) <-> CoA + [Dihydrolipoyllysine-residue succinyltransferase] S-succinyldihydrolipoyllysine  (intracellular)
   Genes: TIA2EST2_03425 or TIA2EST2_06015 or TIA2EST2_06180 or TIA2EST2_08375 or TIA2EST2_09250 or TIA2EST2_09255

17. Isocitrate:NAD+ oxidoreductase (decarboxylating), EC 1.1.1.286, 1.1.1.41
   NAD(+) + isocitrate(3-) <-> NADH(2-) + CO(2) + 2-oxoglutarate  (intracellular)
   Genes: TIA2EST2_08460

18. ATP:oxaloacetate carboxy-lyase (transphosphorylating;phosphoenolpyruvate-forming), EC 4.1.1.49
   CO(2) + ADP + phosphoenolpyruvate <-> ATP + oxaloacetate  (intracellular)

19. Isocitrate:NADP+ oxidoreductase, EC 1.1.1.42
   H(+) + oxalatosuccinate(3-) + NADPH <-> NADP(+) + isocitrate(3-)  (intracellular)
   Genes: TIA2EST2_08460

20. isocitrate hydro-lyase (cis-aconitate-forming), EC 4.2.1.3
   H2O + cis-aconitate(3-) <-> isocitrate(3-)  (intracellular)
   Genes: TIA2EST2_05190

21. Succinate:CoA ligase (ADP-forming), EC 6.2.1.4, 6.2.1.5
   ADP + phosphate + succinyl-CoA(5-) <-> CoA + succinate(2-) + ATP  (intracellular)
   Genes: TIA2EST2_08540 or TIA2EST2_08545

22. Succinate:CoA ligase (GDP-forming), EC 6.2.1.4
   H(+) + CoA + succinate(2-) + GTP <-> GDP(2-) + phosphate + succinyl-CoA(5-)  (intracellular)
   Genes: TIA2EST2_08540 or TIA2EST2_08545

23. Succinate:CoA ligase (IDP-forming), EC 6.2.1.4
   H(+) + phosphate + IDP + succinyl-CoA(5-) <-> CoA + succinate(2-) + ITP(3-)  (intracellular)
   Genes: TIA2EST2_08540 or TIA2EST2_08545

24. Succinate:ubiquinone oxidoreductase, EC 1.3.5.1
   succinate(2-) + Ubiquinone <-> Ubiquinol + fumarate(2-)  (intracellular)
   Genes: TIA2EST2_04645 or TIA2EST2_04650 or TIA2EST2_04655 or TIA2EST2_07070 or TIA2EST2_07075 or TIA2EST2_07080

Subsystem: Citrate cycle (TCA cycle)